A KEGG organism pathway
Organism: Planococcus donghaensis (Prokaryotes > Bacteria > Bacilli > Planococcus) (part 1 of 2)
The steps and any description are KEGG's general ones. This genome's genes are matched to them by orthology.

Reaction sequence 1
1) Chorismate <=> Isochorismate (R01717, EC 5.4.4.2). Catalysed by menaquinone-specific isochorismate synthase: BCM40_10445.
2) Isochorismate => 2-Succinyl-5-enolpyruvyl-6-hydroxy-3-cyclohexene-1-carboxylate. Isochorismate + 2-Oxoglutarate <=> 2-Succinyl-5-enolpyruvyl-6-hydroxy-3-cyclohexene-1-carboxylate + CO2 (R08165, EC 2.2.1.9). Catalysed by 2-succinyl-5-enolpyruvyl-6-hydroxy-3-cyclohexene-1-carboxylate synthase: BCM40_10440.
3) 2-Succinyl-5-enolpyruvyl-6-hydroxy-3-cyclohexene-1-carboxylate => (1R,6R)-6-Hydroxy-2-succinylcyclohexa-2,4-diene-1-carboxylate. 2-Succinyl-5-enolpyruvyl-6-hydroxy-3-cyclohexene-1-carboxylate <=> (1R,6R)-6-Hydroxy-2-succinylcyclohexa-2,4-diene-1-carboxylate + Pyruvate (R08166, EC 4.2.99.20). Catalysed by 2-succinyl-6-hydroxy-2,4-cyclohexadiene-1-carboxylate synthase: BCM40_10435.
4) (1R,6R)-6-Hydroxy-2-succinylcyclohexa-2,4-diene-1-carboxylate => 2-Succinylbenzoate. 2-Succinylbenzoate + H2O <=> (1R,6R)-6-Hydroxy-2-succinylcyclohexa-2,4-diene-1-carboxylate (R04031, EC 4.2.1.113). Catalysed by o-succinylbenzoate synthase: BCM40_10420.
5) 2-Succinylbenzoate => 2-Succinylbenzoyl-CoA. ATP + 2-Succinylbenzoate + CoA <=> AMP + Diphosphate + 2-Succinylbenzoyl-CoA (R04030, EC 6.2.1.26). Catalysed by o-succinylbenzoate---CoA ligase: BCM40_10425.
6) 2-Succinylbenzoyl-CoA => 1,4-Dihydroxy-2-naphthoyl-CoA. 2-Succinylbenzoyl-CoA <=> 1,4-Dihydroxy-2-naphthoyl-CoA + H2O (R07263, EC 4.1.3.36). Catalysed by naphthoate synthase: BCM40_10430.
7) 1,4-Dihydroxy-2-naphthoyl-CoA => 1,4-Dihydroxy-2-naphthoate. 1,4-Dihydroxy-2-naphthoyl-CoA + H2O <=> 1,4-Dihydroxy-2-naphthoate + CoA (R07262, EC 3.1.2.28). Catalysed by 1,4-dihydroxy-2-naphthoyl-CoA hydrolase: BCM40_14565.
8) 1,4-Dihydroxy-2-naphthoate + all-trans-Polyprenyl diphosphate => Demethylmenaquinol. all-trans-Polyprenyl diphosphate + 1,4-Dihydroxy-2-naphthoate <=> Demethylmenaquinol + Diphosphate + CO2 (R10757, EC 2.5.1.74). Catalysed by 1,4-dihydroxy-2-naphthoate polyprenyltransferase: BCM40_10450.
9) Demethylmenaquinol => Menaquinol. Demethylmenaquinol + S-Adenosyl-L-methionine <=> Menaquinol + S-Adenosyl-L-homocysteine (R09736, EC 2.1.1.163). Catalysed by demethylmenaquinone methyltransferase / 2-methoxy-6-polyprenyl-1,4-benzoquinol methylase: BCM40_06295.

Reaction sequence 2
1) L-Glutamyl-tRNA(Glu) => (S)-4-Amino-5-oxopentanoate. L-Glutamyl-tRNA(Glu) + NADPH + H+ <=> (S)-4-Amino-5-oxopentanoate + tRNA(Glu) + NADP+ (R04109, EC 1.2.1.70). Catalysed by glutamyl-tRNA reductase: BCM40_09610.
2) (S)-4-Amino-5-oxopentanoate => 5-Aminolevulinate. 5-Aminolevulinate <=> (S)-4-Amino-5-oxopentanoate (R02272, EC 5.4.3.8). Catalysed by glutamate-1-semialdehyde 2,1-aminomutase: BCM40_09585, BCM40_11600.
3) 5-Aminolevulinate => Porphobilinogen. 2 5-Aminolevulinate <=> Porphobilinogen + 2 H2O (R00036, EC 4.2.1.24). Catalysed by porphobilinogen synthase: BCM40_09590.
4) Porphobilinogen => Hydroxymethylbilane. 4 Porphobilinogen + H2O <=> Hydroxymethylbilane + 4 Ammonia (R00084, EC 2.5.1.61). Catalysed by hydroxymethylbilane synthase: BCM40_09600.
5) Hydroxymethylbilane => Uroporphyrinogen III. Hydroxymethylbilane <=> Uroporphyrinogen III + H2O (R03165, EC 4.2.1.75). Catalysed by uroporphyrinogen-III synthase: BCM40_09595, BCM40_13275.
6) Uroporphyrinogen III => Coproporphyrinogen III. Uroporphyrinogen III <=> Coproporphyrinogen III + 4 CO2 (R03197, EC 4.1.1.37). Catalysed by uroporphyrinogen decarboxylase: BCM40_11195.
7) Coproporphyrinogen III => Coproporphyrin III. Coproporphyrinogen III + 3 Oxygen <=> Coproporphyrin III + 3 Hydrogen peroxide (R04178, EC 1.3.3.15). Catalysed by protoporphyrinogen/coproporphyrinogen III oxidase: BCM40_14580.
8) Coproporphyrin III => Fe-coproporphyrin III. Fe-coproporphyrin III + 2 H+ <=> Coproporphyrin III + Fe2+ (R11329, EC 4.99.1.9). Catalysed by protoporphyrin/coproporphyrin ferrochelatase: BCM40_11190.
9) Fe-coproporphyrin III => Heme. Fe-coproporphyrin III + 2 Hydrogen peroxide <=> Heme + 2 CO2 + 4 H2O (R11522, EC 1.3.98.5). Catalysed by hydrogen peroxide-dependent heme synthase: BCM40_02930.

Reaction sequence 3
1) L-Glutamyl-tRNA(Glu) => (S)-4-Amino-5-oxopentanoate. Reaction R04109 (BCM40_09610), as in step 1 of reaction sequence 2.
2) (S)-4-Amino-5-oxopentanoate => 5-Aminolevulinate. Reaction R02272 (BCM40_09585, BCM40_11600), as in step 2 of reaction sequence 2.
3) 5-Aminolevulinate => Porphobilinogen. Reaction R00036 (BCM40_09590), as in step 3 of reaction sequence 2.
4) Porphobilinogen => Hydroxymethylbilane. Reaction R00084 (BCM40_09600), as in step 4 of reaction sequence 2.
5) Hydroxymethylbilane => Uroporphyrinogen III. Reaction R03165 (BCM40_09595, BCM40_13275), as in step 5 of reaction sequence 2.
6) Uroporphyrinogen III => Precorrin 2. 2 S-Adenosyl-L-methionine + Uroporphyrinogen III <=> 2 S-Adenosyl-L-homocysteine + Precorrin 2 (R03194, EC 2.1.1.107). Catalysed by uroporphyrin-III C-methyltransferase: BCM40_13285.
7) Precorrin 2 => Sirohydrochlorin. Precorrin 2 + NAD+ <=> Sirohydrochlorin + NADH + H+ (R03947, EC 1.3.1.76). Catalysed by precorrin-2 dehydrogenase: BCM40_13310.
8) Sirohydrochlorin => Siroheme. Siroheme + 2 H+ <=> Fe2+ + Sirohydrochlorin (R02864, EC 4.99.1.4). Catalysed by sirohydrochlorin ferrochelatase: BCM40_13280.

Reaction sequence 4 (genes listed for only part of it)
1) GTP => Formamidopyrimidine nucleoside triphosphate. GTP + H2O <=> Formamidopyrimidine nucleoside triphosphate (R00428, EC 3.5.4.16). Catalysed by GTP cyclohydrolase IA: BCM40_06280.
2) Formamidopyrimidine nucleoside triphosphate => 2,5-Diaminopyrimidine nucleoside triphosphate. Formamidopyrimidine nucleoside triphosphate + H2O <=> 2,5-Diaminopyrimidine nucleoside triphosphate + Formate (R05046, EC 3.5.4.16). Catalysed by GTP cyclohydrolase IA: BCM40_06280.
3) 2,5-Diaminopyrimidine nucleoside triphosphate <=> 2,5-Diamino-6-(5'-triphosphoryl-3',4'-trihydroxy-2'-oxopentyl)-amino-4-oxopyrimidine (R05048, EC 3.5.4.16). Catalysed by GTP cyclohydrolase IA: BCM40_06280.
4) 2,5-Diamino-6-(5'-triphosphoryl-3',4'-trihydroxy-2'-oxopentyl)-amino-4-oxopyrimidine => 7,8-Dihydroneopterin 3'-triphosphate. 7,8-Dihydroneopterin 3'-triphosphate + H2O <=> 2,5-Diamino-6-(5'-triphosphoryl-3',4'-trihydroxy-2'-oxopentyl)-amino-4-oxopyrimidine (R04639, EC 3.5.4.16). Catalysed by GTP cyclohydrolase IA: BCM40_06280.
5) 7,8-Dihydroneopterin 3'-triphosphate => Dihydroneopterin phosphate. Reaction R04638. No gene is listed for this step.
6) Dihydroneopterin phosphate => 7,8-Dihydroneopterin. Reaction R04621. No gene is listed for this step.
  Alternative to steps 5-6: 7,8-Dihydroneopterin 3'-triphosphate => 7,8-Dihydroneopterin. 7,8-Dihydroneopterin 3'-triphosphate + 3 H2O <=> 7,8-Dihydroneopterin + 3 Orthophosphate (R04620, EC 3.1.3.1). Catalysed by alkaline phosphatase: BCM40_00475.
7) 7,8-Dihydroneopterin => 6-(Hydroxymethyl)-7,8-dihydropterin. 7,8-Dihydroneopterin <=> Glycolaldehyde + 6-(Hydroxymethyl)-7,8-dihydropterin (R03504, EC 4.1.2.25). Catalysed by 7,8-dihydroneopterin aldolase/epimerase/oxygenase: BCM40_15765.
8) 6-(Hydroxymethyl)-7,8-dihydropterin => 6-Hydroxymethyl-7,8-dihydropterin diphosphate. ATP + 6-(Hydroxymethyl)-7,8-dihydropterin <=> AMP + 6-Hydroxymethyl-7,8-dihydropterin diphosphate (R03503, EC 2.7.6.3). Catalysed by 2-amino-4-hydroxy-6-hydroxymethyldihydropteridine diphosphokinase: BCM40_15760.
9) From the product of step 7: 6-(Hydroxymethyl)-7,8-dihydropterin => Dihydropteroate. 6-(Hydroxymethyl)-7,8-dihydropterin + 4-Aminobenzoate <=> Dihydropteroate + H2O (R03066, EC 2.5.1.15). Catalysed by dihydropteroate synthase: BCM40_15770.
10) From the product of step 8: 6-Hydroxymethyl-7,8-dihydropterin diphosphate => Dihydropteroate. 6-Hydroxymethyl-7,8-dihydropterin diphosphate + 4-Aminobenzoate <=> Diphosphate + Dihydropteroate (R03067, EC 2.5.1.15). Catalysed by dihydropteroate synthase: BCM40_15770.
11) Dihydropteroate => Dihydrofolate. ATP + Dihydropteroate + L-Glutamate <=> ADP + Orthophosphate + Dihydrofolate (R02237, EC 6.3.2.12, 6.3.2.17). Catalysed by dihydrofolate synthase / folylpolyglutamate synthase: BCM40_09565.
12) Dihydrofolate <=> Tetrahydrofolate. Tetrahydrofolate + NAD+ <=> Dihydrofolate + NADH + H+ (R00936, EC 1.5.1.3). Catalysed by dihydrofolate reductase: BCM40_07115. Alternatively: Tetrahydrofolate + NADP+ <=> Dihydrofolate + NADPH + H+ (R00939, EC 1.5.1.3). Catalysed by dihydrofolate reductase: BCM40_07115.

Reaction sequence 5
1) L-Aspartate => Iminoaspartate. L-Aspartate + Oxygen <=> Iminoaspartate + Hydrogen peroxide (R00481, EC 1.4.3.16). Catalysed by L-aspartate oxidase: BCM40_04060. Alternatively: L-Aspartate + NAD+ <=> Iminoaspartate + NADH + H+ (R07410, EC 1.4.1.21). Catalysed by aspartate dehydrogenase: BCM40_12595. Alternatively: L-Aspartate + NADP+ <=> Iminoaspartate + NADPH + H+ (R07407, EC 1.4.1.21). Catalysed by aspartate dehydrogenase: BCM40_12595.
2) Iminoaspartate => Quinolinate. Quinolinate + 2 H2O + Orthophosphate <=> Iminoaspartate + Glycerone phosphate (R04292, EC 2.5.1.72). Catalysed by quinolinate synthase: BCM40_04050.
3) Quinolinate => Nicotinate D-ribonucleotide. Nicotinate D-ribonucleotide + Diphosphate + CO2 <=> Quinolinate + 5-Phospho-alpha-D-ribose 1-diphosphate (R03348, EC 2.4.2.19). Catalysed by nicotinate-nucleotide pyrophosphorylase (carboxylating): BCM40_04055.
4) Nicotinate D-ribonucleotide => Deamino-NAD+. ATP + Nicotinate D-ribonucleotide <=> Diphosphate + Deamino-NAD+ (R03005, EC 2.7.7.18). Catalysed by nicotinate-nucleotide adenylyltransferase: BCM40_09210.
5) Deamino-NAD+ => NAD+. ATP + Deamino-NAD+ + Ammonia <=> AMP + Diphosphate + NAD+ (R00189, EC 6.3.1.5). Catalysed by NAD+ synthase: BCM40_12030.

Reaction sequence 6
1) UMP <=> UDP. ATP + UMP <=> ADP + UDP (R00158, EC 2.7.4.22). Catalysed by uridylate kinase: BCM40_05755.
2) UDP <=> UTP. ATP + UDP <=> ADP + UTP (R00156, EC 2.7.4.6). Catalysed by nucleoside-diphosphate kinase: BCM40_06305.
3) UTP => CTP. ATP + UTP + Ammonia <=> ADP + Orthophosphate + CTP (R00571, EC 6.3.4.2). Catalysed by CTP synthase: BCM40_03100. Alternatively: ATP + UTP + L-Glutamine + H2O <=> ADP + Orthophosphate + CTP + L-Glutamate (R00573, EC 6.3.4.2). Catalysed by CTP synthase: BCM40_03100.
4) CTP <=> CDP. ATP + CDP <=> ADP + CTP (R00570, EC 2.7.4.6). Catalysed by nucleoside-diphosphate kinase: BCM40_06305.

Reaction sequence 7
1) L-Valine <=> 3-Methyl-2-oxobutanoic acid. L-Valine + 2-Oxoglutarate <=> 3-Methyl-2-oxobutanoic acid + L-Glutamate (R01214, EC 2.6.1.42). Catalysed by branched-chain amino acid aminotransferase: BCM40_00465, BCM40_15520.
2) 3-Methyl-2-oxobutanoic acid => 2-Dehydropantoate. 5,10-Methylenetetrahydrofolate + 3-Methyl-2-oxobutanoic acid + H2O <=> Tetrahydrofolate + 2-Dehydropantoate (R01226, EC 2.1.2.11). Catalysed by 3-methyl-2-oxobutanoate hydroxymethyltransferase: BCM40_00690.
3) 2-Dehydropantoate => (R)-Pantoate. (R)-Pantoate + NADP+ <=> 2-Dehydropantoate + NADPH + H+ (R02472, EC 1.1.1.169). Catalysed by 2-dehydropantoate 2-reductase: BCM40_05325, BCM40_12175, BCM40_14330.
4) New starting compound: L-Aspartate => beta-Alanine. L-Aspartate <=> beta-Alanine + CO2 (R00489, EC 4.1.1.11). Catalysed by aspartate 1-decarboxylase: BCM40_06415.
5) (R)-Pantoate + beta-Alanine => Pantothenate. ATP + (R)-Pantoate + beta-Alanine <=> AMP + Diphosphate + Pantothenate (R02473, EC 6.3.2.1). Catalysed by pantoate--beta-alanine ligase: BCM40_06410.

Reaction sequence 8
1) Pantothenate => D-4'-Phosphopantothenate. ATP + Pantothenate <=> ADP + D-4'-Phosphopantothenate (R03018, EC 2.7.1.33). Catalysed by type III pantothenate kinase: BCM40_15790; type II pantothenate kinase: BCM40_14590.
2) D-4'-Phosphopantothenate => (R)-4'-Phosphopantothenoyl-L-cysteine. CTP + D-4'-Phosphopantothenate + L-Cysteine <=> CMP + Diphosphate + (R)-4'-Phosphopantothenoyl-L-cysteine (R04231, EC 6.3.2.5). Catalysed by phosphopantothenoylcysteine decarboxylase / phosphopantothenate---cysteine ligase: BCM40_05530.
3) (R)-4'-Phosphopantothenoyl-L-cysteine => Pantetheine 4'-phosphate. (R)-4'-Phosphopantothenoyl-L-cysteine <=> Pantetheine 4'-phosphate + CO2 (R03269, EC 4.1.1.36). Catalysed by phosphopantothenoylcysteine decarboxylase / phosphopantothenate---cysteine ligase: BCM40_05530.
4) Pantetheine 4'-phosphate => Dephospho-CoA. ATP + Pantetheine 4'-phosphate <=> Diphosphate + Dephospho-CoA (R03035, EC 2.7.7.3). Catalysed by pantetheine-phosphate adenylyltransferase: BCM40_05280.
5) Dephospho-CoA => CoA. ATP + Dephospho-CoA <=> ADP + CoA (R00130, EC 2.7.1.24). Catalysed by dephospho-CoA kinase: BCM40_09870.

Reaction sequence 9
1) GTP => (8S)-3',8-Cyclo-7,8-dihydroguanosine 5'-triphosphate. GTP + S-Adenosyl-L-methionine + Reduced acceptor <=> (8S)-3',8-Cyclo-7,8-dihydroguanosine 5'-triphosphate + 5'-Deoxyadenosine + L-Methionine + Acceptor (R09394, EC 4.1.99.22). Catalysed by GTP 3',8-cyclase: BCM40_07495.
2) (8S)-3',8-Cyclo-7,8-dihydroguanosine 5'-triphosphate => Precursor Z. (8S)-3',8-Cyclo-7,8-dihydroguanosine 5'-triphosphate + H2O <=> Precursor Z + Diphosphate (R11372, EC 4.6.1.17). Catalysed by cyclic pyranopterin monophosphate synthase: BCM40_01450.
3) Precursor Z => Molybdopterin. Precursor Z + 2 Thiocarboxy-[sulfur-carrier protein] <=> Molybdopterin + 2 Sulfur-carrier protein (R09395, EC 2.8.1.12). Catalysed by molybdopterin synthase catalytic subunit: BCM40_07480.
4) Molybdopterin => Adenylated molybdopterin. ATP + Molybdopterin <=> Diphosphate + Adenylated molybdopterin (R09726, EC 2.7.7.75). Catalysed by molybdopterin adenylyltransferase: BCM40_01420.
5) Adenylated molybdopterin => Molybdoenzyme molybdenum cofactor. Adenylated molybdopterin + Molybdate <=> Molybdoenzyme molybdenum cofactor + AMP + H2O (R09735, EC 2.10.1.1). Catalysed by molybdopterin molybdotransferase: BCM40_07470.

Reaction sequence 10
1) IMP => N6-(1,2-Dicarboxyethyl)-AMP. GTP + IMP + L-Aspartate <=> GDP + Orthophosphate + N6-(1,2-Dicarboxyethyl)-AMP (R01135, EC 6.3.4.4). Catalysed by adenylosuccinate synthase: BCM40_00220.
2) N6-(1,2-Dicarboxyethyl)-AMP => AMP. N6-(1,2-Dicarboxyethyl)-AMP <=> Fumarate + AMP (R01083, EC 4.3.2.2). Catalysed by adenylosuccinate lyase: BCM40_11965.
3) AMP => ADP. ATP + AMP <=> 2 ADP (R00127, EC 2.7.4.3). Catalysed by adenylate kinase: BCM40_15365.
4) ADP => ATP. ATP + NDP <=> ADP + Nucleoside triphosphate (R00331, EC 2.7.4.6). Catalysed by nucleoside-diphosphate kinase: BCM40_06305.

Reaction sequence 11
1) Tetrahydrofolate => 5,10-Methylenetetrahydrofolate. 5,10-Methylenetetrahydrofolate + Glycine + H2O <=> Tetrahydrofolate + L-Serine (R00945, EC 2.1.2.1). Catalysed by glycine hydroxymethyltransferase: BCM40_03180.
2) 5,10-Methylenetetrahydrofolate <=> 5,10-Methenyltetrahydrofolate. 5,10-Methylenetetrahydrofolate + NADP+ <=> 5,10-Methenyltetrahydrofolate + NADPH (R01220, EC 1.5.1.5). Catalysed by methylenetetrahydrofolate dehydrogenase (NADP+) / methenyltetrahydrofolate cyclohydrolase: BCM40_08780.
3) 5,10-Methenyltetrahydrofolate <=> 10-Formyltetrahydrofolate. 5,10-Methenyltetrahydrofolate + H2O <=> 10-Formyltetrahydrofolate + H+ (R01655, EC 3.5.4.9). Catalysed by methylenetetrahydrofolate dehydrogenase (NADP+) / methenyltetrahydrofolate cyclohydrolase: BCM40_08780.
4) 10-Formyltetrahydrofolate => Tetrahydrofolate. Tetrahydrofolate + Formate + ATP <=> ADP + Orthophosphate + 10-Formyltetrahydrofolate (R00943, EC 6.3.4.3). Catalysed by formate--tetrahydrofolate ligase: BCM40_14555.

Reaction sequence 12
1) Octanoyl-[acp] => [Glycine cleavage system H]-N6-octanoyl-L-lysine. Octanoyl-[acp] + Glycine cleavage system H <=> [Glycine cleavage system H]-N6-octanoyl-L-lysine + Acyl-carrier protein (R12428, EC 2.3.1.181). Catalysed by lipoyl(octanoyl) transferase: BCM40_08825.
2) [Glycine cleavage system H]-N6-octanoyl-L-lysine => Dihydrolipoylprotein. [Glycine cleavage system H]-N6-octanoyl-L-lysine + [Fe-S] cluster scaffold protein carrying a [4Fe-4S]2+ cluster + 2 S-Adenosyl-L-methionine + 2 Reduced [2Fe-2S] ferredoxin + 8 H+ <=> Dihydrolipoylprotein + [Fe-S] cluster scaffold protein + 2 Hydrogen sulfide + 4 Fe2+ + 2 L-Methionine + 2 5'-Deoxyadenosine + 2 Oxidized [2Fe-2S] ferredoxin (R12424, EC 2.8.1.8). Catalysed by lipoyl synthase: BCM40_10750.
3) Dihydrolipoylprotein => Enzyme N6-(dihydrolipoyl)lysine. Dihydrolipoylprotein + Lipoyl-carrier protein E2 <=> Glycine cleavage system H + Enzyme N6-(dihydrolipoyl)lysine (R12432, EC 2.3.1.204). Catalysed by lipoyl-[GcvH]:protein N-lipoyltransferase: BCM40_02935.

Reaction sequence 13
1) L-Glutamate => L-Glutamyl-tRNA(Glu). tRNA(Glu) + L-Glutamate + ATP <=> L-Glutamyl-tRNA(Glu) + Diphosphate + AMP (R05578, EC 6.1.1.24). Catalysed by nondiscriminating glutamyl-tRNA synthetase: BCM40_15625.
2) L-Glutamyl-tRNA(Glu) => (S)-4-Amino-5-oxopentanoate. Reaction R04109 (BCM40_09610), as in step 1 of reaction sequence 2.
3) (S)-4-Amino-5-oxopentanoate => 5-Aminolevulinate. Reaction R02272 (BCM40_09585, BCM40_11600), as in step 2 of reaction sequence 2.
4) 5-Aminolevulinate => Porphobilinogen. Reaction R00036 (BCM40_09590), as in step 3 of reaction sequence 2.
5) Porphobilinogen => Hydroxymethylbilane. Reaction R00084 (BCM40_09600), as in step 4 of reaction sequence 2.
6) Hydroxymethylbilane => Uroporphyrinogen III. Reaction R03165 (BCM40_09595, BCM40_13275), as in step 5 of reaction sequence 2.
7) Uroporphyrinogen III => Coproporphyrinogen III. Reaction R03197 (BCM40_11195), as in step 6 of reaction sequence 2.
8) Coproporphyrinogen III => Protoporphyrinogen IX. Coproporphyrinogen III + 2 S-Adenosyl-L-methionine <=> Protoporphyrinogen IX + 2 CO2 + 2 L-Methionine + 2 5'-Deoxyadenosine (R06895, EC 1.3.98.3). Catalysed by oxygen-independent coproporphyrinogen III oxidase: BCM40_09160.
9) Protoporphyrinogen IX => Protoporphyrin. Protoporphyrinogen IX + 3 Oxygen <=> Protoporphyrin + 3 Hydrogen peroxide (R03222, EC 1.3.3.4). Catalysed by protoporphyrinogen/coproporphyrinogen III oxidase: BCM40_14580.
10) Protoporphyrin => Heme. Protoporphyrin + Fe2+ <=> Heme + 2 H+ (R00310, EC 4.98.1.1). Catalysed by protoporphyrin/coproporphyrin ferrochelatase: BCM40_11190.

Reaction sequence 14
1) Cob(II)yrinate a,c diamide => Adenosyl cobyrinate a,c diamide. 2 ATP + 2 Cob(II)yrinate a,c diamide + [Reduced NADPH---hemoprotein reductase] <=> 2 Triphosphate + 2 Adenosyl cobyrinate a,c diamide + [Oxidized NADPH---hemoprotein reductase] (R12184, EC 2.5.1.17). Catalysed by cob(I)alamin adenosyltransferase: BCM40_03040, BCM40_07620, BCM40_11585.
2) Adenosyl cobyrinate a,c diamide => Adenosyl cobyrinate hexaamide. Adenosyl cobyrinate a,c diamide + 4 L-Glutamine + 4 ATP + 4 H2O <=> Adenosyl cobyrinate hexaamide + 4 L-Glutamate + 4 Orthophosphate + 4 ADP (R05225, EC 6.3.5.10). Catalysed by adenosylcobyric acid synthase: BCM40_03020.
3) Adenosyl cobyrinate hexaamide => Adenosyl cobinamide. ATP + Adenosyl cobyrinate hexaamide + (R)-1-Aminopropan-2-ol <=> ADP + Orthophosphate + Adenosyl cobinamide (R07302, EC 6.3.1.10). Catalysed by adenosylcobinamide-phosphate synthase: BCM40_03005.
4) Adenosyl cobinamide => Adenosyl cobinamide phosphate. Adenosyl cobinamide + ATP <=> Adenosyl cobinamide phosphate + ADP (R05221, EC 2.7.1.156). Catalysed by adenosylcobinamide kinase / adenosylcobinamide-phosphate guanylyltransferase: BCM40_03015, BCM40_03035. Alternatively: Adenosyl cobinamide + GTP <=> Adenosyl cobinamide phosphate + GDP (R06558, EC 2.7.1.156). Catalysed by adenosylcobinamide kinase / adenosylcobinamide-phosphate guanylyltransferase: BCM40_03015, BCM40_03035.

This pathway is Biosynthesis of cofactors - Planococcus donghaensis.
KEGG pathway pdg01240
Class: Pathway map
